One subsystem of KBase model GCF_000024285.1, a genome-scale metabolic model of Alicyclobacillus acidocaldarius subsp. acidocaldarius DSM 446: 11 reactions and 9 genes.
The model file names no subsystems; reactions are grouped by the subsystem or pathway that their identifiers have in BiGG, VMH, KEGG or MetaCyc, so a group may be only a fragment of its pathway.

reaction | equation | compartment | EC | gene rule | PMID
CoA:apo-[acyl-carrier-protein] pantetheinephosphotransferase | CoA + apo-ACP <=> Adenosine 3-5-bisphosphate + ACP | cytosol | 2.7.8.-, 2.7.8.7 | AACI_RS01880 | -
ATP:pantothenate 4'-phosphotransferase | ATP + PAN <=> ADP + H+ + 4-phosphopantothenate | cytosol | 2.7.1.33 | AACI_RS11255 | -
(R)-4'-Phosphopantothenate:L-cysteine ligase | CTP + L-Cysteine + 4-phosphopantothenate => PPi + CMP + 2 H+ + (R)-4'-Phosphopantothenoyl-L-cysteine | cytosol | 6.3.2.5 | AACI_RS06535 | -
N-[(R)-4'-Phosphopantothenoyl]-L-cysteine carboxy-lyase | H+ + (R)-4'-Phosphopantothenoyl-L-cysteine => CO2 + Phosphopantetheine | cytosol | 4.1.1.36 | AACI_RS06535 | -
ATP:pantetheine-4'-phosphate adenylyltransferase | ATP + Phosphopantetheine <=> PPi + Dephospho-CoA | cytosol | 2.7.7.3 | AACI_RS06630 | -
ATP:dephospho-CoA 3'-phosphotransferase | ATP + Dephospho-CoA => ADP + CoA + H+ | cytosol | 2.7.1.24 | AACI_RS11590 | -
(R)-4'-Phosphopantothenate:L-cysteine ligase | ATP + L-Cysteine + 4-phosphopantothenate => PPi + AMP + 2 H+ + (R)-4'-Phosphopantothenoyl-L-cysteine | cytosol | 6.3.2.5, 6.3.2.51 | AACI_RS06535 | -
(R)-Pantoate:NADP+ 2-oxidoreductase | NADP + Pantoate <=> NADPH + H+ + 2-Dehydropantoate | cytosol | 1.1.1.169 | AACI_RS11030 or AACI_RS14200 | -
5,10-Methylenetetrahydrofolate:3-methyl-2-oxobutanoate hydroxymethyltransferase | H2O + 3-Methyl-2-oxobutanoate + 5-10-Methylenetetrahydrofolate <=> Tetrahydrofolate + 2-Dehydropantoate | cytosol | 2.1.2.11 | AACI_RS12925 | -
2,3-Dihydroxy-3-methylbutanoate:NADP+ oxidoreductase (isomerizing) | NADPH + H+ + ALCTT <=> NADP + 2,3-Dihydroxy-isovalerate | cytosol | 1.1.1.86 | AACI_RS11030 | -
2,3-Dihydroxy-3-methylbutanoate hydro-lyase | 2,3-Dihydroxy-isovalerate => H2O + 3-Methyl-2-oxobutanoate | cytosol | 4.2.1.9 | AACI_RS11045 | -

Genes: AACI_RS06535, AACI_RS11045, AACI_RS11590, AACI_RS06630, AACI_RS01880, AACI_RS11255, AACI_RS11030, AACI_RS14200, AACI_RS12925

Subsystem: Pantothenate and CoA biosynthesis